Cardiolipin Biosynthesis CL(10:0/13:0/i-18:0/25:0) (SMP0599235)

Organism: Rattus norvegicus
Category: Metabolite Pathway / Metabolic
Propagated by homology from SMP0177374

Summary
Cardiolipin (CL) is an important component of the inner mitochondrial membrane where it constitutes about 20% of the total lipid composition. It is essential for the optimal function of numerous enzymes that are involved in mitochondrial energy metabolism (Wikipedia). Cardiolipin biosynthesis occurs mainly in the mitochondria, but there also exists an alternative synthesis route for CDP-diacylglycerol that takes place in the endoplasmic reticulum. This second route may supplement this pathway. All membrane-localized enzymes are coloured dark green in the image. First, dihydroxyacetone phosphate (or glycerone phosphate) from glycolysis is used by the cytosolic enzyme glycerol-3-phosphate dehydrogenase [NAD(+)] to synthesize sn-glycerol 3-phosphate. Second, the mitochondrial outer membrane enzyme glycerol-3-phosphate acyltransferase esterifies an acyl-group to the sn-1 position of sn-glycerol 3-phosphate to form 1-acyl-sn-glycerol 3-phosphate (lysophosphatidic acid or LPA). Third, the enzyme 1-acyl-sn-glycerol-3-phosphate acyltransferase converts LPA into phosphatidic acid (PA or 1,2-diacyl-sn-glycerol 3-phosphate) by esterifying an acyl-group to the sn-2 position of the glycerol backbone. PA is then transferred to the inner mitochondrial membrane to continue cardiolipin synthesis. Fourth, magnesium-dependent phosphatidate cytidylyltransferase catalyzes the conversion of PA into CDP-diacylglycerol. Fifth, CDP-diacylglycerol--glycerol-3-phosphate 3-phosphatidyltransferase synthesizes phosphatidylglycerophosphate (PGP). Sixth, phosphatidylglycerophosphatase and protein-tyrosine phosphatase dephosphorylates PGP to form phosphatidylglycerol (PG). Last, cardiolipin synthase catalyzes the synthesis of cardiolipin by transferring a phosphatidyl group from a second CDP-diacylglycerol to PG. It requires a divalent metal cation cofactor.

References
PMID 15057822, PMID 22673903, PMID 15489334, PMID 15632090